MetaCyc:vitamin E biosynthesis (tocotrienols) in an organism or community that the file does not name
Subsystem of Model Exported from COBRA Toolbox (emilpaulitz/PCM), a genome-scale metabolic model of an organism or community that the file does not name. It holds 6 reactions and 4 genes.

1. geranylgeranyl-diphosphate:homogentisate geranylgeranyltransferase, EC 2.5.1.116
   Geranylgeranyl_diphosphate + Homogentisate → CO2, carbon dioxide + Diphosphate, Pyrophosphate + 6-Geranylgeranyl-2-methylbenzene-1,4-diol  (chloroplast)
   Genes: Os06g0646900
   Rhea 38003, 38004; KEGG R10708; MetaNetX MNXR114027
   Note: Imported from aragem model, gpr from Uniprot

2. S-adenosyl-L-methionine:6-geranylgeranyl-2-methylbenzene-1,4-diol C3-methyltransferase, EC 2.1.1.295
   S-Adenosylmethionine + 6-Geranylgeranyl-2-methylbenzene-1,4-diol ⇌ Adenosylhomocysteine + H+, proton + 6-Geranylgeranyl-2,3-dimethylbenzene-1,4-diol  (chloroplast)
   Genes: At3g63410
   Rhea 38007, 38008; KEGG R10710; MetaNetX MNXR114029

3. S-adenosyl-L-methionine:gamma-tocotrienol 5-O-methyltransferase, EC 2.1.1.95
   S-Adenosylmethionine + gamma-Tocotrienol ⇌ Adenosylhomocysteine + H+, proton + alpha-Tocotrienol  (chloroplast)
   Genes: At1g64970
   Rhea 38095, 38096; KEGG R10491; MetaNetX MNXR113827

4. S-adenosyl-L-methionine:delta-tocotrienol 5-O-methyltransferase, EC 2.1.1.95
   S-Adenosylmethionine + delta-Tocotrienol ⇌ Adenosylhomocysteine + H+, proton + beta-Tocotrienol  (chloroplast)
   Genes: At1g64970
   Rhea 38091, 38092; KEGG R10492; MetaNetX MNXR113828

5. gamma-tocotrienol lyase (decyclizing), EC 5.5.1.24
   gamma-Tocotrienol ⇌ 6-Geranylgeranyl-2,3-dimethylbenzene-1,4-diol  (chloroplast)
   Genes: At4g32770
   Rhea 38023, 38024; KEGG R10624; MetaNetX MNXR113948

6. delta-tocotrienol lyase (decyclizing), EC 5.5.1.24
   delta-Tocotrienol ⇌ 6-Geranylgeranyl-2-methylbenzene-1,4-diol  (chloroplast)
   Genes: At4g32770
   Rhea 38015, 38016; KEGG R10623; MetaNetX MNXR113947

Genes: Os06g0646900, At3g63410, At4g32770, At1g64970